One subsystem of SRR9220617.asm1 (Gibbons-Lab/2021_microbiome_course_data), a genome-scale metabolic model of an organism or community that the file does not name: 53 reactions and 40 genes.
The model file names no subsystems; reactions are grouped by the subsystem or pathway that their identifiers have in BiGG, VMH, KEGG or MetaCyc, so a group may be only a fragment of its pathway.

1. 3-hydroxyacyl-[acyl-carrier-protein] dehydratase (n-C8:0), EC 2.3.1.-, 2.3.1.85, 2.3.1.86, 4.2.1.58, 4.2.1.59, 4.2.1.61
   (R)-3-Hydroxyoctanoyl-[acyl-carrier protein] => H2O + Trans-Oct-2-enoyl-[acyl-carrier protein]  (cytosol)
   Genes: k141_100_113 or k141_86_342

2. Enoyl-[acyl-carrier-protein] reductase (NADH) (n-C8:0), EC 2.3.1.-
   H+ + NADH + Trans-Oct-2-enoyl-[acyl-carrier protein] => NAD+ + Octanoyl-ACP (n-C8:0ACP)  (cytosol)
   Genes: k141_52_38

3. Fatty-acyl-ACP hydrolase, EC 3.1.2.21
   H2O + Octanoyl-ACP (n-C8:0ACP) => Acyl carrier protein + H+ + Octanoate (n-C8:0)  (cytosol)
   Genes: k141_134_90

4. Acyl-[acyl-carrier-protein] synthetase  (n-C14:1), EC 6.2.1.20
   Acyl carrier protein + ATP + Tetradecenoate (n-C14:1) => AMP + Diphosphate + Cis-tetradec-7-enoyl-[acyl-carrier protein] (n-C14:1)  (cytosol)
   Genes: k141_165_164 or (k141_140_2 and k141_165_164)

5. Fatty-acyl-ACP hydrolase, EC 3.1.2.14
   H2O + Cis-tetradec-7-enoyl-[acyl-carrier protein] (n-C14:1) => Acyl carrier protein + H+ + Tetradecenoate (n-C14:1)  (cytosol)
   Genes: k141_134_90 or k141_51_366

6. Acyl-[acyl-carrier-protein] synthetase  (n-C16:1)
   Acyl carrier protein + ATP + Hexadecenoate (n-C16:1) => AMP + Cis-hexadec-9-enoyl-[acyl-carrier protein] (n-C16:1) + Diphosphate  (cytosol)
   Genes: k141_165_164 or (k141_140_2 and k141_165_164)

7. Fatty-acyl-ACP hydrolase, EC 3.1.2.14
   H2O + Cis-hexadec-9-enoyl-[acyl-carrier protein] (n-C16:1) => Acyl carrier protein + H+ + Hexadecenoate (n-C16:1)  (cytosol)
   Genes: k141_134_90 or k141_51_366

8. Acyl-[acyl-carrier-protein] synthetase  (n-C12:0), EC 6.2.1.
   Acyl carrier protein + ATP + Dodecanoate (n-C12:0) => AMP + Dodecanoyl-ACP (n-C12:0ACP) + Diphosphate  (cytosol)
   Genes: k141_165_164 or (k141_140_2 and k141_165_164)

9. Fatty-acyl-ACP hydrolase, EC 3.1.2.21
   Dodecanoyl-ACP (n-C12:0ACP) + H2O => Acyl carrier protein + Dodecanoate (n-C12:0) + H+  (cytosol)
   Genes: k141_134_90 or k141_51_366

10. Acyl-[acyl-carrier-protein] synthetase  (n-C8:0), EC 6.2.1.
   Acyl carrier protein + ATP + Octanoate (n-C8:0) => AMP + Octanoyl-ACP (n-C8:0ACP) + Diphosphate  (cytosol)
   Genes: k141_165_164 or (k141_140_2 and k141_165_164)

11. Enoyl-[acyl-carrier-protein] reductase (NADPH) (n-C8:0), EC 2.3.1.86
   H+ + NADPH + Trans-Oct-2-enoyl-[acyl-carrier protein] => NADP+ + Octanoyl-ACP (n-C8:0ACP)  (cytosol)
   Genes: k141_52_38

12. D-alanine-D-alanine ligase (reversible), EC 6.3.2.4
   2 D-Alanine + ATP <=> ADP + D-Alanyl-D-alanine + H+ + Phosphate  (cytosol)
   Genes: k141_134_113 or k141_86_257

13. UDP-N-acetylmuramoyl-L-alanyl-D-glutamyl-meso-2,6-diaminopimeloyl-D-alanyl-D-alanine synthetase, EC 6.3.2.10
   D-Alanyl-D-alanine + ATP + UDP-N-acetylmuramoyl-L-alanyl-D-gamma-glutamyl-meso-2,6-diaminopimelate => ADP + H+ + Phosphate + UDP-N-acetylmuramoyl-L-alanyl-D-glutamyl-meso-2,6-diaminopimeloyl-D-alanyl-D-alanine  (cytosol)
   Genes: k141_86_251

14. Phospho-N-acetylmuramoyl-pentapeptide-transferase (meso-2,6-diaminopimelate), EC 2.7.8.13
   Undecaprenyl phosphate + UDP-N-acetylmuramoyl-L-alanyl-D-glutamyl-meso-2,6-diaminopimeloyl-D-alanyl-D-alanine => Undecaprenyl-diphospho-N-acetylmuramoyl-L-alanyl-D-glutamyl-meso-2,6-diaminopimeloyl-D-alanyl-D-alanine + UMP  (cytosol)
   Genes: k141_86_252

15. UDP-N-acetylglucosamine-N-acetylmuramyl-(pentapeptide)pyrophosphoryl-undecaprenol N-acetylglucosamine transferase, EC 2.4.1.227
   UDP-N-acetyl-D-glucosamine + Undecaprenyl-diphospho-N-acetylmuramoyl-L-alanyl-D-glutamyl-meso-2,6-diaminopimeloyl-D-alanyl-D-alanine => H+ + Undecaprenyl-diphospho-N-acetylmuramoyl-(N-acetylglucosamine)-L-ala-D-glu-meso-2,6-diaminopimeloyl-D-ala-D-ala + UDP  (cytosol)
   Genes: k141_86_255

16. Ethanolamine ammonia-lyase, EC 4.3.1.7
   Ethanolamine => Acetaldehyde + Ammonium  (cytosol)
   Genes: k141_139_59 or (k141_139_59 and k141_139_60)

17. Fatty-acid-CoA ligase (decanoate transport via vectoral Co-A coupling)
   ATP [cytosol] + CoA [cytosol] + Decanoate (n-C10:0) [periplasm] + H+ [periplasm] => AMP [cytosol] + Decanoyl-CoA (n-C10:0CoA) [cytosol] + H+ [cytosol] + Diphosphate [cytosol]
   Genes: k141_139_212 or k141_51_193 or k141_51_91

18. Fatty-acid-CoA thioesterase (decanoate), EC 3.1.2.2
   Decanoyl-CoA (n-C10:0CoA) + H2O => CoA + Decanoate (n-C10:0) + H+  (cytosol)
   Genes: k141_134_41

19. Fatty-acid-CoA ligase (dodecanoate transport via vectoral Co-A coupling)
   ATP [cytosol] + CoA [cytosol] + Dodecanoate (n-C12:0) [periplasm] + H+ [periplasm] => AMP [cytosol] + Dodecanoyl-CoA (n-C12:0CoA) [cytosol] + H+ [cytosol] + Diphosphate [cytosol]
   Genes: k141_139_212 or k141_51_193 or k141_51_91

20. Fatty-acid-CoA thioesterase (dodecanoate), EC 3.1.2.2
   Dodecanoyl-CoA (n-C12:0CoA) + H2O => CoA + Dodecanoate (n-C12:0) + H+  (cytosol)
   Genes: k141_134_41

21. Fatty-acid-CoA ligase (tetradecanoate transport via vectoral Co-A coupling)
   ATP [cytosol] + CoA [cytosol] + H+ [periplasm] + Tetradecanoate (n-C14:0) [periplasm] => AMP [cytosol] + H+ [cytosol] + Diphosphate [cytosol] + Tetradecanoyl-CoA (n-C14:0CoA) [cytosol]
   Genes: k141_139_212 or k141_51_193 or k141_51_91

22. Fatty-acid-CoA thioesterase (tetradecanoate), EC 3.1.2.2
   H2O + Tetradecanoyl-CoA (n-C14:0CoA) => CoA + H+ + Tetradecanoate (n-C14:0)  (cytosol)
   Genes: k141_134_41

23. Fatty-acid-CoA ligase (tetradecenoate transport via vectoral Co-A coupling)
   ATP [cytosol] + CoA [cytosol] + H+ [periplasm] + Tetradecenoate (n-C14:1) [periplasm] => AMP [cytosol] + H+ [cytosol] + Diphosphate [cytosol] + Tetradecenoyl-CoA (n-C14:1CoA) [cytosol]
   Genes: k141_139_212 or k141_51_193 or k141_51_91

24. Fatty-acid-CoA thioesterase (tetradecenoate)
   H2O + Tetradecenoyl-CoA (n-C14:1CoA) => CoA + H+ + Tetradecenoate (n-C14:1)  (cytosol)
   Genes: k141_134_41

25. Fatty-acid-CoA ligase (hexadecanoate transport via vectoral Co-A coupling)
   ATP [cytosol] + CoA [cytosol] + H+ [periplasm] + Hexadecanoate (n-C16:0) [periplasm] => AMP [cytosol] + H+ [cytosol] + Palmitoyl-CoA (n-C16:0CoA) [cytosol] + Diphosphate [cytosol]
   Genes: k141_139_212 or k141_51_193 or k141_51_91

26. Fatty-acid-CoA thioesterase (hexadecanoate), EC 3.1.2.2, 3.1.2.22
   H2O + Palmitoyl-CoA (n-C16:0CoA) => CoA + H+ + Hexadecanoate (n-C16:0)  (cytosol)
   Genes: k141_134_41

27. Fatty-acid-CoA ligase (hexadecenoate transport via vectoral Co-A coupling)
   ATP [cytosol] + CoA [cytosol] + H+ [periplasm] + Hexadecenoate (n-C16:1) [periplasm] => AMP [cytosol] + H+ [cytosol] + Hexadecenoyl-CoA (n-C16:1CoA) [cytosol] + Diphosphate [cytosol]
   Genes: k141_139_212 or k141_51_193 or k141_51_91

28. Fatty-acid-CoA thioesterase (hexadecenoate)
   H2O + Hexadecenoyl-CoA (n-C16:1CoA) => CoA + H+ + Hexadecenoate (n-C16:1)  (cytosol)
   Genes: k141_134_41

29. Fatty-acid-CoA ligase (octadecanoate transport via vectoral Co-A coupling)
   ATP [cytosol] + CoA [cytosol] + H+ [periplasm] + Octadecanoate (n-C18:0) [periplasm] => AMP [cytosol] + H+ [cytosol] + Diphosphate [cytosol] + Stearoyl-CoA (n-C18:0CoA) [cytosol]
   Genes: k141_139_212 or k141_51_193 or k141_51_91

30. Fatty-acid-CoA thioesterase (octadecanoate), EC 3.1.2.2
   H2O + Stearoyl-CoA (n-C18:0CoA) => CoA + H+ + Octadecanoate (n-C18:0)  (cytosol)
   Genes: k141_134_41

31. Fatty-acid-CoA ligase (octadecenoate transport via vectoral Co-A coupling)
   ATP [cytosol] + CoA [cytosol] + H+ [periplasm] + Octadecenoate (n-C18:1) [periplasm] => AMP [cytosol] + H+ [cytosol] + Octadecenoyl-CoA (n-C18:1CoA) [cytosol] + Diphosphate [cytosol]
   Genes: k141_139_212 or k141_51_193 or k141_51_91

32. Fatty-acid-CoA thioesterase (octadecenoate)
   H2O + Octadecenoyl-CoA (n-C18:1CoA) => CoA + H+ + Octadecenoate (n-C18:1)  (cytosol)
   Genes: k141_134_41

33. Fatty-acid-CoA ligase (hexanoate transport via vectoral Co-A coupling)
   ATP [cytosol] + CoA [cytosol] + H+ [periplasm] + Hexanoate (n-C6:0) [periplasm] => AMP [cytosol] + H+ [cytosol] + Hexanoyl-CoA (n-C6:0CoA) [cytosol] + Diphosphate [cytosol]
   Genes: k141_139_212 or k141_51_193 or k141_51_91

34. Fatty-acid-CoA thioesterase (hexanoate)
   H2O + Hexanoyl-CoA (n-C6:0CoA) => CoA + H+ + Hexanoate (n-C6:0)  (cytosol)
   Genes: k141_134_41

35. Fatty-acid-CoA ligase (octanoate transport via vectoral Co-A coupling)
   ATP [cytosol] + CoA [cytosol] + H+ [periplasm] + Octanoate (n-C8:0) [periplasm] => AMP [cytosol] + H+ [cytosol] + Octanoyl-CoA (n-C8:0CoA) [cytosol] + Diphosphate [cytosol]
   Genes: k141_139_212 or k141_51_193 or k141_51_91

36. Fatty-acid-CoA thioesterase (octanoate)
   H2O + Octanoyl-CoA (n-C8:0CoA) => CoA + H+ + Octanoate (n-C8:0)  (cytosol)
   Genes: k141_134_41

37. Glucosamine-1-phosphate N-acetyltransferase, EC 2.3.1.157, 2.3.1.4
   Acetyl-CoA + D-Glucosamine 1-phosphate => N-Acetyl-D-glucosamine 1-phosphate + CoA + H+  (cytosol)
   Genes: k141_127_65

38. UDP-N-acetylglucosamine diphosphorylase, EC 2.7.7.23
   N-Acetyl-D-glucosamine 1-phosphate + H+ + UTP => Diphosphate + UDP-N-acetyl-D-glucosamine  (cytosol)
   Genes: k141_127_65

39. UDP-N-acetylglucosamine 1-carboxyvinyltransferase, EC 2.5.1.7
   Phosphoenolpyruvate + UDP-N-acetyl-D-glucosamine => Phosphate + UDP-N-acetyl-3-O-(1-carboxyvinyl)-D-glucosamine  (cytosol)
   Genes: k141_124_172

40. UDP-N-acetylenolpyruvoylglucosamine reductase, EC 1.3.1.98
   H+ + NADPH + UDP-N-acetyl-3-O-(1-carboxyvinyl)-D-glucosamine => NADP+ + UDP-N-acetylmuramate  (cytosol)
   Genes: k141_107_1 or k141_9_32

41. UDP-N-acetylmuramoyl-L-alanine synthetase, EC 6.3.2.8
   L-Alanine + ATP + UDP-N-acetylmuramate => ADP + H+ + Phosphate + UDP-N-acetylmuramoyl-L-alanine  (cytosol)
   Genes: k141_34_26 or k141_86_256

42. UDP-N-acetylmuramoyl-L-alanyl-D-glutamate synthetase, EC 6.3.2.9
   ATP + D-Glutamate + UDP-N-acetylmuramoyl-L-alanine => ADP + H+ + Phosphate + UDP-N-acetylmuramoyl-L-alanyl-D-glutamate  (cytosol)
   Genes: k141_86_253

43. UDP-N-acetylmuramoyl-L-alanyl-D-glutamyl-meso-2,6-diaminopimelate synthetase, EC 6.3.2.13
   Meso-2,6-Diaminoheptanedioate + ATP + UDP-N-acetylmuramoyl-L-alanyl-D-glutamate => ADP + H+ + Phosphate + UDP-N-acetylmuramoyl-L-alanyl-D-gamma-glutamyl-meso-2,6-diaminopimelate  (cytosol)
   Genes: k141_86_250

44. UTP-glucose-1-phosphate uridylyltransferase (irreversible), EC 2.7.7.64, 2.7.7.9
   D-Glucose 1-phosphate + H+ + UTP => Diphosphate + UDPglucose  (cytosol)
   Genes: k141_105_1 or k141_26_22 or (k141_105_1 and k141_166_29)

45. Glutamine-fructose-6-phosphate transaminase, EC 2.6.1.16
   D-Fructose 6-phosphate + L-Glutamine => D-Glucosamine 6-phosphate + L-Glutamate  (cytosol)
   Genes: k141_127_64

46. Phosphoglucosamine mutase, EC 5.4.2.10
   D-Glucosamine 1-phosphate <=> D-Glucosamine 6-phosphate  (cytosol)
   Genes: k141_124_159

47. Glutamate racemase, EC 5.1.1.3
   D-Glutamate <=> L-Glutamate  (cytosol)
   Genes: k141_87_137

48. Myo-inositol 1-phosphatase, EC 3.1.3.25
   H2O + 1D-myo-Inositol 1-phosphate => Myo-Inositol + Phosphate  (cytosol)
   Genes: k141_0_85 or k141_34_12

49. Undecaprenyl-diphosphatase
   H2O + Undecaprenyl diphosphate => H+ + Phosphate + Undecaprenyl phosphate  (cytosol)
   Genes: k141_124_47 or k141_212_42 or k141_52_27

50. Undecaprenyl-diphosphatase (periplasm)
   H2O + Undecaprenyl diphosphate => H+ + Phosphate + Undecaprenyl phosphate  (extracellular space)
   Genes: k141_124_47

51. GDP-mannose mannosyl hydrolase
   GDP-D-mannose + H2O => GDP + H+ + D-Mannose  (cytosol)
   Genes: k141_166_19

52. GDP-mannose phyrophosphatase, EC 3.6.1.-, 3.6.1.21
   GDP-D-mannose + H2O => GMP + 2 H+ + D-Mannose 1-phosphate  (cytosol)
   Genes: k141_139_42

53. Mannose-1-phosphate guanylyltransferase (GDP), EC 2.7.7.22
   GDP + H+ + D-Mannose 1-phosphate => GDP-D-mannose + Phosphate  (cytosol)
   Genes: k141_166_21 or k141_26_22

Genes: k141_100_113, k141_86_342, k141_165_164, k141_140_2, k141_134_113, k141_86_257, k141_52_38, k141_139_59, k141_139_60, k141_134_90, k141_51_366, k141_134_41, k141_139_212, k141_51_193, k141_51_91, k141_127_65, k141_105_1, k141_26_22, k141_166_29, k141_166_19, k141_139_42, k141_127_64, k141_87_137, k141_166_21, k141_0_85, k141_34_12, k141_86_252, k141_124_159, k141_86_250, k141_124_172, k141_86_255, k141_86_253, k141_34_26, k141_86_256, k141_107_1, k141_9_32, k141_124_47, k141_212_42, k141_52_27, k141_86_251

Subsystem: Cell Envelope Biosynthesis